Path2Models BMID000000140621: Limonene and pinene degradation
Organism: Azorhizobium caulinodans (strain ATCC 43989 / DSM 5975 / ORS 571)
4 reactions and 8 genes.
The model assigns no subsystems; reactions are grouped by the KEGG pathway of their KEGG reaction, so a group may be only a fragment of its pathway. Arrows are two-way because the pipeline did not curate directions.

- H2O + perillyl aldehyde + NAD(+) <-> 2 H(+) + NADH(2-) + perillate in the intracellular. Aldehyde:NAD+ oxidoreductase (EC 1.2.1.3), encoded by AZC_1789 or AZC_1917 or AZC_2036 or AZC_2637 or AZC_4177.
- 3-Hydroxy-2,6-dimethyl-5-methylene-heptanoyl-CoA <-> trans-2-Methyl-5-isopropylhexa-2,5-dienoyl-CoA + H2O in the intracellular. trans-2-Methyl-5-isopropylhexa-2,5-dienoyl-CoA hydro-lyase (EC 4.2.1.17), encoded by AZC_0802 or AZC_1544.
- 3-Hydroxy-2,6-dimethyl-5-methylene-heptanoyl-CoA <-> cis-2-Methyl-5-isopropylhexa-2,5-dienoyl-CoA + H2O in the intracellular. cis-2-Methyl-5-isopropylhexa-2,5-dienoyl-CoA hydro-lyase (EC 4.2.1.17), encoded by AZC_0802 or AZC_1544.
- CoA + 2,6-Dimethyl-5-methylene-3-oxo-heptanoyl-CoA <-> propionyl-CoA(4-) + 3-Isopropylbut-3-enoyl-CoA in the intracellular. 2,6-Dimethyl-5-methylene-3-oxo-heptanoyl-CoA C-acetyltransferase (EC 2.3.1.-), encoded by AZC_0705.

Genes: AZC_1789, AZC_1917, AZC_2036, AZC_2637, AZC_4177, AZC_0802, AZC_1544, AZC_0705